Rectum.out.p_ctg.gfa.seq.fa.len.linear.fa.bin.1402 (ParkinsonLab/ChickenGIT_modeling): UMP biosynthesis I
Organism: an organism or community that the file does not name
3 reactions and 3 genes.

reaction | equation | compartment | EC | gene rule | PMID
rxn00710_c0: orotidine-5'-phosphate carboxy-lyase (UMP-forming) | H+ + Orotidylic acid => CO2 + UMP | cytosol | 4.1.1.23 | Rectum_out_p_ctg_gfa_seq_fa_len_linear_f_1472819_1472052 | -
rxn01018_c0: Carbamoyl-phosphate:L-aspartate carbamoyltransferase | Carbamoylphosphate + L-Aspartate <=> Phosphate + H+ + N-Carbamoyl-L-aspartate | cytosol | 2.1.3.2 | Rectum_out_p_ctg_gfa_seq_fa_len_linear_f_415345_416247 | -
rxn08335_c0: (S)-dihydroorotate:quinone oxidoreductase | S-Dihydroorotate + Ubiquinone-8 => Orotate + Ubiquinol-8 | cytosol | 1.3.98.1, 1.3.3.1 | Rectum_out_p_ctg_gfa_seq_fa_len_linear_f_1471059_1470331 | -